Peptide metabolism in Bacteroides nov ERR1022359
Subsystem of AGORA2 Bacteroides nov ERR1022359, a genome-scale metabolic model of Bacteroides nov ERR1022359, version 2.01. It holds 18 reactions and 4 genes.

reaction | equation | compartment | EC | gene rule | PMID
ALAASP1c: Hydrolysis of L-alanyl-L-aspartate | L-alanyl-L-aspartate + H2O ⇌ L-alanine + L-aspartate | cytosol | 3.4.11.23 | (ERR1022359.contigs.RAST.CDS.2980 or ERR1022359.contigs.RAST.CDS.1782) or (ERR1022359.contigs.RAST.CDS.2369 or ERR1022359.contigs.RAST.CDS.1251) | -
ALAGLN1c: Hydrolysis of L-alanyl-L-glutamine | L-alanyl-L-glutamine + H2O ⇌ L-alanine + L-glutamine | cytosol | 3.4.11.23 | (ERR1022359.contigs.RAST.CDS.2980 or ERR1022359.contigs.RAST.CDS.1782) or (ERR1022359.contigs.RAST.CDS.2369 or ERR1022359.contigs.RAST.CDS.1251) | -
ALAGLU1c: Hydrolysis of L-alanyl-L-glutamate | L-alanyl-L-glutamate + H2O ⇌ L-alanine + L-glutamate | cytosol | 3.4.11.23 | (ERR1022359.contigs.RAST.CDS.1782 or ERR1022359.contigs.RAST.CDS.2980) or (ERR1022359.contigs.RAST.CDS.1251 or ERR1022359.contigs.RAST.CDS.2369) | -
ALAGLY1c: Hydrolysis of L-alanylglycine | L-alanylglycine + H2O ⇌ L-alanine + Glycine | cytosol | 3.4.11.23 | (ERR1022359.contigs.RAST.CDS.1782 or ERR1022359.contigs.RAST.CDS.2980) or (ERR1022359.contigs.RAST.CDS.1251 or ERR1022359.contigs.RAST.CDS.2369) | -
ALAHIS1c: Hydrolysis of L-alanyl-L-histidine | L-alanyl-L-histidine + H2O ⇌ L-alanine + L-histidine | cytosol | 3.4.11.23 | (ERR1022359.contigs.RAST.CDS.2980 or ERR1022359.contigs.RAST.CDS.1782) or (ERR1022359.contigs.RAST.CDS.2369 or ERR1022359.contigs.RAST.CDS.1251) | -
ALALEU1c: Hydrolysis of L-alanyl-L-leucine | L-alanyl-L-leucine + H2O ⇌ L-alanine + L-leucine | cytosol | 3.4.11.23 | (ERR1022359.contigs.RAST.CDS.1782 or ERR1022359.contigs.RAST.CDS.2980) or (ERR1022359.contigs.RAST.CDS.1251 or ERR1022359.contigs.RAST.CDS.2369) | -
ALATHR1c: Hydrolysis of L-alanyl-L-threonine | L-alanyl-L-threonine + H2O ⇌ L-alanine + L-threonine | cytosol | 3.4.11.23 | (ERR1022359.contigs.RAST.CDS.2980 or ERR1022359.contigs.RAST.CDS.1782) or (ERR1022359.contigs.RAST.CDS.2369 or ERR1022359.contigs.RAST.CDS.1251) | -
METALA1c: Hydrolysis of L-methionyl-L-alanine | H2O + L-methionyl-L-alanine ⇌ L-alanine + L-methionine | cytosol | 3.4.11.23 | (ERR1022359.contigs.RAST.CDS.1782 or ERR1022359.contigs.RAST.CDS.2980) or (ERR1022359.contigs.RAST.CDS.1251 or ERR1022359.contigs.RAST.CDS.2369) | -
GLYMET1c: Hydrolysis of Glycyl-L-methionine | Glycyl-L-methionine + H2O ⇌ Glycine + L-methionine | cytosol | 3.4.11.23 | (ERR1022359.contigs.RAST.CDS.2980 or ERR1022359.contigs.RAST.CDS.1782) or (ERR1022359.contigs.RAST.CDS.1251 or ERR1022359.contigs.RAST.CDS.2369) | -
GLYASN1c: Hydrolysis of Glycyl-L-asparagine | Glycyl-L-asparagine + H2O ⇌ L-asparagine + Glycine | cytosol | 3.4.11.23 | (ERR1022359.contigs.RAST.CDS.1782 or ERR1022359.contigs.RAST.CDS.2980) or (ERR1022359.contigs.RAST.CDS.2369 or ERR1022359.contigs.RAST.CDS.1251) | -
GLYASP1c: Hydrolysis of Glycyl-L-aspartate | Glycyl-L-aspartate + H2O ⇌ L-aspartate + Glycine | cytosol | 3.4.11.23 | (ERR1022359.contigs.RAST.CDS.2980 or ERR1022359.contigs.RAST.CDS.1782) or (ERR1022359.contigs.RAST.CDS.1251 or ERR1022359.contigs.RAST.CDS.2369) | -
GLYGLN1c: Hydrolysis of Glycyl-L-glutamine | Glycyl-L-glutamine + H2O ⇌ L-glutamine + Glycine | cytosol | 3.4.11.23 | (ERR1022359.contigs.RAST.CDS.2980 or ERR1022359.contigs.RAST.CDS.1782) or (ERR1022359.contigs.RAST.CDS.1251 or ERR1022359.contigs.RAST.CDS.2369) | -
GLYGLU1c: Hydrolysis of Glycyl-L-glutamate | Glycyl-L-glutamate + H2O ⇌ L-glutamate + Glycine | cytosol | 3.4.11.23 | (ERR1022359.contigs.RAST.CDS.1782 or ERR1022359.contigs.RAST.CDS.2980) or (ERR1022359.contigs.RAST.CDS.1251 or ERR1022359.contigs.RAST.CDS.2369) | -
GLYLEUHYDROc: Hydrolysis of Glycylleucine | Glycylleucine + H2O ⇌ Glycine + L-leucine | cytosol | 3.4.11.2 | (ERR1022359.contigs.RAST.CDS.1782 or ERR1022359.contigs.RAST.CDS.2980) or (ERR1022359.contigs.RAST.CDS.1251 or ERR1022359.contigs.RAST.CDS.2369) | -
GLYPHEHYc: Hydrolysis of Glycylphenylalanine | Glycylphenylalanine + H2O ⇌ Glycine + L-phenylalanine | cytosol | 3.4.11.2 | (ERR1022359.contigs.RAST.CDS.1782 or ERR1022359.contigs.RAST.CDS.2980) or (ERR1022359.contigs.RAST.CDS.1251 or ERR1022359.contigs.RAST.CDS.2369) | -
GLYPROPRO1c: Hydrolysis of Prolylglycine | Glycylproline + H2O ⇌ Glycine + L-proline | cytosol | 3.4.13.18 | (ERR1022359.contigs.RAST.CDS.2980 or ERR1022359.contigs.RAST.CDS.1782) or (ERR1022359.contigs.RAST.CDS.1251 or ERR1022359.contigs.RAST.CDS.2369) | -
GLYTYR1c: Hydrolysis of Glycyl-L-tyrosine | Glycyl-L-tyrosine + H2O ⇌ Glycine + L-tyrosine | cytosol | 3.4.11.23 | (ERR1022359.contigs.RAST.CDS.2980 or ERR1022359.contigs.RAST.CDS.1782) or (ERR1022359.contigs.RAST.CDS.2369 or ERR1022359.contigs.RAST.CDS.1251) | -
AMPTASEGC: Gly-Cys aminopeptidase | Gly-Cys + H2O → L-cysteine + Glycine | cytosol | - | (ERR1022359.contigs.RAST.CDS.1782 or ERR1022359.contigs.RAST.CDS.2980) or (ERR1022359.contigs.RAST.CDS.2369 or ERR1022359.contigs.RAST.CDS.1251) | -

Genes: ERR1022359.contigs.RAST.CDS.2980, ERR1022359.contigs.RAST.CDS.1782, ERR1022359.contigs.RAST.CDS.2369, ERR1022359.contigs.RAST.CDS.1251